One subsystem of AGORA2 Vibrio fluvialis I21563, a genome-scale metabolic model of Vibrio fluvialis I21563, version 2.01: 3 reactions and 3 genes.

1. Hydroxymethylglutaryl CoA reductase (ir), EC 1.1.1.88
   2 H+ + Hydroxymethylglutaryl-CoA + 2 NADH -> CoA + (R)-mevalonate + 2 NAD+  (cytosol)
   Genes: g.210315.CDS.3952
   MetaNetX MNXR14942

2. Mevalonate Kinase (ATP) Cytosol
   ATP + (R)-mevalonate -> (R)-5-phosphonatomevalonate(3-) + ADP + H+  (cytosol)
   Genes: g.210315.CDS.349
   MetaNetX MNXR3507

3. Isopentenyl-Diphosphate D-Isomerase, EC 5.3.3.2
   Isopentenyl diphosphate <-> Dimethylallyl diphosphate  (cytosol)
   Genes: g.210315.CDS.1068
   Rhea 23287; KEGG R01123; MetaNetX MNXR100796

Subsystem: Squalene and cholesterol synthesis